One subsystem of blankName (saracardoso/Metabolic_Models), a genome-scale metabolic model of Homo sapiens: 4034 reactions and 586 genes (part 2 of 20).

178. MAR08747
   2 hydroxide [mitochondria] + thiamin-PP [cytosol] => 2 hydroxide [cytosol] + thiamin-PP [mitochondria] Closed in the default model.

179. MAR06533
   2 chloride [extracellular] + hydroxide [cytosol] => 2 chloride [cytosol] + hydroxide [extracellular]
   Genes: SLC26A6 Closed in the default model.

180. MAR07682
   5-formyl-THF [cytosol] + hydroxide [extracellular] <=> 5-formyl-THF [extracellular] + hydroxide [cytosol]
   Genes: SLC19A1
   Evidence: PMID 9602167

181. 5-Formyltetrahydrofolate Transport via Anion Exchange
   5-formyl-THF [extracellular] + H2O [cytosol] <=> 5-formyl-THF [cytosol] + H2O [extracellular]
   Genes: SLC19A1
   Evidence: PMID 11375437, 14770311

182. MAR07683
   5-methyl-THF [cytosol] + hydroxide [extracellular] <=> 5-methyl-THF [extracellular] + hydroxide [cytosol]
   Genes: SLC19A1
   Evidence: PMID 9602167

183. 5-Methyltetrahydrofolate Transport via Anion Exchange
   5-methyl-THF [extracellular] + H2O [cytosol] <=> 5-methyl-THF [cytosol] + H2O [extracellular]
   Genes: SLC19A1
   Evidence: PMID 11375437, 14770311

184. MAR03916
   5-methyl-THF [cytosol] => 5-methyl-THF [extracellular]
   Genes: FOLR1 or FOLR3 Closed in the default model.

185. MAR07684
   folate [cytosol] + hydroxide [extracellular] <=> folate [extracellular] + hydroxide [cytosol]
   Genes: SLC19A1
   Evidence: PMID 9602167

186. MAR05007
   folate [extracellular] => folate [cytosol]
   Genes: FOLR1 or FOLR3 or FOLR2
   Evidence: PMID 14739191, 14977409, 14998787, 16109384, 16171773, 16750224 Closed in the default model.

187. MAR05006
   folate [cytosol] => folate [mitochondria]
   Evidence: PMID 14739191, 14977409, 14998787, 16109384, 16171773, 16750224

188. Folate Transport via Anion Antiport, EC 3.1.3.11
   folate [extracellular] + H2O [cytosol] <=> folate [cytosol] + H2O [extracellular]
   Genes: SLC19A1
   Evidence: PMID 11375437, 14770311

189. Folate Transport by ABCa11
   ATP [cytosol] + folate [cytosol] + H2O [cytosol] => ADP [cytosol] + folate [extracellular] + H+ [cytosol] + Pi [cytosol]
   Genes: ABCB4 or ABCC2 or ABCC1 or ABCC5 or ABCG2 or ABCC11 or ABCC4 Closed in the default model.

190. Transport of Folate
   folate [extracellular] + H+ [extracellular] => folate [cytosol] + H+ [cytosol]
   Genes: SLC46A1
   Evidence: PMID 19762432 Closed in the default model.

191. Folate Transport by Oat1
   AKG [cytosol] + folate [extracellular] + Na+ [extracellular] => AKG [extracellular] + folate [cytosol] + Na+ [cytosol]
   Genes: SLC22A6 Closed in the default model.

192. Transport of 2-Hydroxy-Glutarate, Extracellular, Antiport
   AKG [extracellular] + 2-Hydroxy-Glutarate [cytosol] => AKG [cytosol] + 2-Hydroxy-Glutarate [extracellular]
   Genes: SLC22A8 Closed in the default model.

193. Transport of Kynurenic Acid
   AKG [cytosol] + 4-hydroxy-2-quinolinecarboxylic acid [extracellular] => 4-hydroxy-2-quinolinecarboxylic acid [cytosol] + AKG [extracellular]
   Genes: SLC22A8 or SLC22A6 Closed in the default model.

194. Transport of Kynurenic Acid
   4-hydroxy-2-quinolinecarboxylic acid [extracellular] <=> 4-hydroxy-2-quinolinecarboxylic acid [cytosol]

195. Transport of Glutarate, Extracellular, Antiport
   AKG [extracellular] + Glutarate [cytosol] => AKG [cytosol] + Glutarate [extracellular]
   Genes: SLC22A8 Closed in the default model.

196. Transport by Oat1/Oat3 into Extracellular Space
   AKG [cytosol] + 5-hydroxytryptophol [extracellular] <=> 5-hydroxytryptophol [cytosol] + AKG [extracellular]
   Genes: SLC22A8 or SLC22A6
   Evidence: PMID 14737013

197. Folate Transport by Oats
   folate [extracellular] + sulfate [cytosol] => folate [cytosol] + sulfate [extracellular]
   Genes: SLC22A7 or SLC22A8 or SLC22A11 Closed in the default model.

198. MAR04946
   2 HCO3- [cytosol] + sulfate [extracellular] => 2 HCO3- [extracellular] + sulfate [cytosol]
   Genes: SLC26A3 or SLC26A8 or SLC26A1 or SLC26A7 or SLC26A2 or SLC26A9 or SLC26A11
   Evidence: PMID 12759755 Closed in the default model.

199. Transport of Phosphoenolpyruvate, EC 1.5.1.2
   HCO3- [extracellular] + PEP [cytosol] <=> HCO3- [cytosol] + PEP [extracellular]

200. MAR01900
   HCO3- [cytosol] + noradrenaline [extracellular] + S-glutathionyl-ethacrynic acid [cytosol] => HCO3- [extracellular] + noradrenaline [cytosol] + S-glutathionyl-ethacrynic acid [extracellular]
   Genes: SLC7A9 or SLCO1A2 or SLCO1B3
   Evidence: PMID 14579113 Closed in the default model.

201. Transport of Deoxycholate, Antiport with Bicarbonate
   3alpha,12alpha-dihydroxy-5beta-cholanate [cytosol] + HCO3- [extracellular] <=> HCO3- [cytosol] + 3alpha,12alpha-dihydroxy-5beta-cholanate [extracellular]
   Evidence: PMID 9334206

202. MAR01901
   glutathionyl-leukotriene C4 [cytosol] + HCO3- [cytosol] + serotonin [extracellular] => glutathionyl-leukotriene C4 [extracellular] + HCO3- [extracellular] + serotonin [cytosol]
   Genes: SLC7A9 or SLCO1A2 or SLCO1B3
   Evidence: PMID 14579113 Closed in the default model.

203. Transport of Taurodeoxycholate, Antiport with Bicarbonate
   HCO3- [extracellular] + taurodeoxycholate [cytosol] <=> HCO3- [cytosol] + taurodeoxycholate [extracellular]
   Evidence: PMID 9334206

204. MAR01902
   HCO3- [cytosol] + serotonin [extracellular] + S-glutathionyl-2-4-dinitrobenzene [cytosol] => HCO3- [extracellular] + serotonin [cytosol] + S-glutathionyl-2-4-dinitrobenzene [extracellular]
   Genes: SLC7A9 or SLCO1A2 or SLCO1B3
   Evidence: PMID 14579113 Closed in the default model.

205. Transport of 5Beta-Cholestane-3Alpha, 7Alpha, 12Alpha, 24S, 25-Pentol, Atiport with Bicarbonate
   HCO3- [extracellular] + 5beta-cholestane-3alpha,7alpha,12alpha,24s,25-pentol [cytosol] => HCO3- [cytosol] + 5beta-cholestane-3alpha,7alpha,12alpha,24s,25-pentol [extracellular]
   Evidence: PMID 9334206 Closed in the default model.

206. MAR01903
   HCO3- [cytosol] + serotonin [extracellular] + S-glutathionyl-ethacrynic acid [cytosol] => HCO3- [extracellular] + serotonin [cytosol] + S-glutathionyl-ethacrynic acid [extracellular]
   Genes: SLC7A9 or SLCO1A2 or SLCO1B3
   Evidence: PMID 14579113 Closed in the default model.

207. Malonate Transport, Antiport with Bicarbonate
   HCO3- [extracellular] + malonate [cytosol] => HCO3- [cytosol] + malonate [extracellular]
   Evidence: PMID 3627105 Closed in the default model.

208. MAR01904
   acetylcholine [extracellular] + glutathionyl-leukotriene C4 [cytosol] + HCO3- [cytosol] => acetylcholine [cytosol] + glutathionyl-leukotriene C4 [extracellular] + HCO3- [extracellular]
   Genes: SLC7A9 or SLCO1A2 or SLCO1B3
   Evidence: PMID 14579113 Closed in the default model.

209. MAR06245
   acetylcholine [cytosol] => acetylcholine [extracellular]
   Genes: SLC22A2 or SLC22A3 or SLC22A1
   Evidence: PMID 12883891 Closed in the default model.

210. MAR01905
   acetylcholine [extracellular] + HCO3- [cytosol] + S-glutathionyl-2-4-dinitrobenzene [cytosol] => acetylcholine [cytosol] + HCO3- [extracellular] + S-glutathionyl-2-4-dinitrobenzene [extracellular]
   Genes: SLC7A9 or SLCO1A2 or SLCO1B3
   Evidence: PMID 14579113 Closed in the default model.

211. MAR07681
   3 acetylcholine [cytosol] + 2 ATP [cytosol] + 2 H2O [cytosol] => 3 acetylcholine [extracellular] + 2 ADP [cytosol] + 2 H+ [cytosol] + 2 Pi [cytosol]
   Genes: SLC18A3 Closed in the default model.

212. MAR01906
   acetylcholine [extracellular] + HCO3- [cytosol] + S-glutathionyl-ethacrynic acid [cytosol] => acetylcholine [cytosol] + HCO3- [extracellular] + S-glutathionyl-ethacrynic acid [extracellular]
   Genes: SLC7A9 or SLCO1A2 or SLCO1B3
   Evidence: PMID 14579113 Closed in the default model.

213. MAR08363
   acetylcholine [cytosol] => acetylcholine [nucleus] Closed in the default model.

214. Acetylcholine Secretion via Secretory Vesicle (ATP Driven)
   acetylcholine [cytosol] + ATP [cytosol] + H2O [cytosol] => acetylcholine [extracellular] + ADP [cytosol] + H+ [cytosol] + Pi [cytosol]
   Genes: SLC18A3
   Evidence: PMID 12827358, 15383652 Closed in the default model.

215. MAR06216
   acetylcholine [extracellular] + GSH [cytosol] + HCO3- [cytosol] => acetylcholine [cytosol] + GSH [extracellular] + HCO3- [extracellular]
   Genes: SLCO1A2 and SLCO1B3
   Evidence: PMID 14579113 Closed in the default model.

216. Ursodeoxycholic acid 3-sulfate transport via bicarbonate countertransport
   HCO3- [cytosol] + Ursodeoxycholic acid 3-sulfate [extracellular] <=> HCO3- [extracellular] + Ursodeoxycholic acid 3-sulfate [cytosol]
   Genes: SLCO1B3 or SLCO1B1
   Evidence: PMID 19131563

217. Ursodeoxycholic acid 3-sulfate ABC bile acid transporter
   ATP [cytosol] + H2O [cytosol] + Ursodeoxycholic acid 3-sulfate [cytosol] => ADP [cytosol] + H+ [cytosol] + Pi [cytosol] + Ursodeoxycholic acid 3-sulfate [extracellular]
   Genes: ABCC2 or ABCC3 or ABCG2 or ABCC4
   Evidence: PMID 19131563, 25210150 Closed in the default model.

218. MAR01907
   dopamine [extracellular] + glutathionyl-leukotriene C4 [cytosol] + HCO3- [cytosol] => dopamine [cytosol] + glutathionyl-leukotriene C4 [extracellular] + HCO3- [extracellular]
   Genes: SLC7A9 or SLCO1A2 or SLCO1B3
   Evidence: PMID 14579113 Closed in the default model.

219. MAR06732
   dopamine [cytosol] <=> dopamine [extracellular]
   Genes: SLC22A2 or SLC22A3 or SLC29A4 or SLC22A1
   Evidence: PMID 12883891

220. MAR01908
   dopamine [extracellular] + HCO3- [cytosol] + S-glutathionyl-2-4-dinitrobenzene [cytosol] => dopamine [cytosol] + HCO3- [extracellular] + S-glutathionyl-2-4-dinitrobenzene [extracellular]
   Genes: SLC7A9 or SLCO1A2 or SLCO1B3
   Evidence: PMID 14579113 Closed in the default model.

221. MAR07636
   2 ATP [cytosol] + 3 dopamine [cytosol] + 2 H2O [cytosol] => 2 ADP [cytosol] + 3 dopamine [extracellular] + 2 H+ [cytosol] + 2 Pi [cytosol]
   Genes: SLC18A1 or SLC18A2 Closed in the default model.

222. MAR01909
   dopamine [extracellular] + HCO3- [cytosol] + S-glutathionyl-ethacrynic acid [cytosol] => dopamine [cytosol] + HCO3- [extracellular] + S-glutathionyl-ethacrynic acid [extracellular]
   Genes: SLC7A9 or SLCO1A2 or SLCO1B3
   Evidence: PMID 14579113 Closed in the default model.

223. Secretion of Dopamine via Secretory Vesicle (ATP Driven), EC 2.1.1.6
   ATP [cytosol] + dopamine [cytosol] + H2O [cytosol] => ADP [cytosol] + dopamine [extracellular] + H+ [cytosol] + Pi [cytosol]
   Genes: SLC18A1 or SLC18A2
   Evidence: PMID 12827358, 15383652 Closed in the default model.

224. MAR06217
   dopamine [extracellular] + GSH [cytosol] + HCO3- [cytosol] => dopamine [cytosol] + GSH [extracellular] + HCO3- [extracellular]
   Genes: SLCO1A2 and SLCO1B3
   Evidence: PMID 14579113 Closed in the default model.

225. MAR06733
   dopamine [extracellular] + 2 Na+ [extracellular] => dopamine [cytosol] + 2 Na+ [cytosol]
   Genes: SLC6A2 or SLC6A3 Closed in the default model.

226. MAR09614
   dopamine [extracellular] + Na+ [extracellular] => dopamine [cytosol] + Na+ [cytosol]
   Genes: SLC6A3 Closed in the default model.

227. Dopa Transport by Ent4
   dopamine [extracellular] + H+ [extracellular] => dopamine [cytosol] + H+ [cytosol]
   Genes: SLC29A4 Closed in the default model.

228. MAR04433
   glutathionyl-leukotriene C4 [cytosol] + HCO3- [cytosol] + histamine [extracellular] => glutathionyl-leukotriene C4 [extracellular] + HCO3- [extracellular] + histamine [cytosol]
   Genes: SLCO1A2 and SLCO1B3
   Evidence: PMID 14579113 Closed in the default model.

229. MAR04999
   histamine [cytosol] <=> histamine [extracellular]
   Genes: SLC22A2 or SLC22A3 or SLC22A1
   Evidence: PMID 12883891

230. MAR04434
   HCO3- [cytosol] + histamine [extracellular] + S-glutathionyl-2-4-dinitrobenzene [cytosol] => HCO3- [extracellular] + histamine [cytosol] + S-glutathionyl-2-4-dinitrobenzene [extracellular]
   Genes: SLCO1A2 and SLCO1B3
   Evidence: PMID 14579113 Closed in the default model.

231. MAR07633
   2 ATP [cytosol] + 2 H2O [cytosol] + 3 histamine [cytosol] => 2 ADP [cytosol] + 2 H+ [cytosol] + 3 histamine [extracellular] + 2 Pi [cytosol]
   Genes: SLC18A1 or SLC18A2 Closed in the default model.

232. MAR04435
   HCO3- [cytosol] + histamine [extracellular] + S-glutathionyl-ethacrynic acid [cytosol] => HCO3- [extracellular] + histamine [cytosol] + S-glutathionyl-ethacrynic acid [extracellular]
   Genes: SLCO1A2 and SLCO1B3
   Evidence: PMID 14579113 Closed in the default model.

233. Histamine Secretion via Secretory Vesicle (ATP Driven), EC 2.7.1.1
   ATP [cytosol] + H2O [cytosol] + histamine [cytosol] => ADP [cytosol] + H+ [cytosol] + histamine [extracellular] + Pi [cytosol]
   Genes: SLC18A1 or SLC18A2
   Evidence: PMID 12827358, 15383652 Closed in the default model.

234. MAR04436
   GSH [cytosol] + HCO3- [cytosol] + histamine [extracellular] => GSH [extracellular] + HCO3- [extracellular] + histamine [cytosol]
   Genes: SLCO1A2 and SLCO1B3
   Evidence: PMID 14579113 Closed in the default model.

235. S-Adenosyl-L-Methionine:Histamine N-Tele-Methyltransferase, Extracellular
   histamine + SAM => H+ + SAH + N-methylhistamine  (extracellular)
   Genes: HNMT
   Evidence: PMID 12358773

236. Facilitated Diffusion Through Uniport Oct1 into Extracellular Space, EC 3.6.3.44
   N-methylhistamine [cytosol] <=> N-methylhistamine [extracellular]
   Genes: SLC22A3
   Evidence: PMID 12883891, 16648665

237. MAR05432
   HCO3- [cytosol] + Na+ [cytosol] => HCO3- [extracellular] + Na+ [extracellular]
   Genes: SLC4A7

238. MAR05448
   HCO3- [cytosol] + 2 Na+ [cytosol] => HCO3- [extracellular] + 2 Na+ [extracellular]
   Genes: SLC4A4 or SLC4A5
   Evidence: PMID 14722772 Closed in the default model.

239. MAR06067
   GSH [cytosol] + HCO3- [cytosol] + sulfotaurolithocholate [extracellular] => GSH [extracellular] + HCO3- [extracellular] + sulfotaurolithocholate [cytosol]
   Genes: SLCO1A2 and SLCO1B3
   Evidence: PMID 11076394, 11076396, 14579113 Closed in the default model.

240. MAR06392
   ATP [cytosol] + H2O [cytosol] + sulfotaurolithocholate [cytosol] => ADP [cytosol] + H+ [cytosol] + Pi [cytosol] + sulfotaurolithocholate [extracellular]
   Genes: ABCC1
   Evidence: PMID 17404808

241. MAR06089
   glutathionyl-leukotriene C4 [cytosol] + HCO3- [cytosol] + sulfotaurolithocholate [extracellular] => glutathionyl-leukotriene C4 [extracellular] + HCO3- [extracellular] + sulfotaurolithocholate [cytosol]
   Genes: SLCO1A2 and SLCO1B3
   Evidence: PMID 11076394, 11076396, 14579113 Closed in the default model.

242. MAR06090
   HCO3- [cytosol] + S-glutathionyl-2-4-dinitrobenzene [cytosol] + sulfotaurolithocholate [extracellular] => HCO3- [extracellular] + S-glutathionyl-2-4-dinitrobenzene [extracellular] + sulfotaurolithocholate [cytosol]
   Genes: SLCO1A2 and SLCO1B3
   Evidence: PMID 11076394, 11076396, 14579113 Closed in the default model.

243. MAR06091
   HCO3- [cytosol] + S-glutathionyl-ethacrynic acid [cytosol] + sulfotaurolithocholate [extracellular] => HCO3- [extracellular] + S-glutathionyl-ethacrynic acid [extracellular] + sulfotaurolithocholate [cytosol]
   Genes: SLCO1A2 and SLCO1B3
   Evidence: PMID 11076394, 11076396, 14579113 Closed in the default model.

244. MAR09621
   Na+ [extracellular] + sulfotaurolithocholate [extracellular] => Na+ [cytosol] + sulfotaurolithocholate [cytosol]
   Genes: SLC10A6

245. MAR06068
   glutathionyl-leukotriene C4 [cytosol] + HCO3- [cytosol] + lithocholate [extracellular] => glutathionyl-leukotriene C4 [extracellular] + HCO3- [extracellular] + lithocholate [cytosol]
   Genes: SLCO1A2 and SLCO1B3
   Evidence: PMID 11076394, 11076396, 14579113 Closed in the default model.

246. Transport of Lithocholate, Active Transport, EC 6.3.2.11
   ATP [cytosol] + H2O [cytosol] + lithocholate [cytosol] => ADP [cytosol] + H+ [cytosol] + lithocholate [extracellular] + Pi [cytosol]
   Genes: ABCB11 or ABCC3 or ABCC11
   Evidence: PMID 19498215 Closed in the default model.

247. MAR06069
   HCO3- [cytosol] + lithocholate [extracellular] + S-glutathionyl-2-4-dinitrobenzene [cytosol] => HCO3- [extracellular] + lithocholate [cytosol] + S-glutathionyl-2-4-dinitrobenzene [extracellular]
   Genes: SLCO1A2 and SLCO1B3
   Evidence: PMID 11076394, 11076396, 14579113 Closed in the default model.

248. Transport of Lithocholate, Sodium Symport
   lithocholate [cytosol] + Na+ [cytosol] => lithocholate [extracellular] + Na+ [extracellular]
   Genes: SLC10A1
   Evidence: PMID 19498215 Closed in the default model.

249. MAR06070
   HCO3- [cytosol] + lithocholate [extracellular] + S-glutathionyl-ethacrynic acid [cytosol] => HCO3- [extracellular] + lithocholate [cytosol] + S-glutathionyl-ethacrynic acid [extracellular]
   Genes: SLCO1A2 and SLCO1B3
   Evidence: PMID 11076394, 11076396, 14579113 Closed in the default model.

250. MAR06071
   glutathionyl-leukotriene C4 [cytosol] + HCO3- [cytosol] + taurolithocholate [extracellular] => glutathionyl-leukotriene C4 [extracellular] + HCO3- [extracellular] + taurolithocholate [cytosol]
   Genes: SLCO1A2 and SLCO1B3
   Evidence: PMID 11076394, 11076396, 14579113 Closed in the default model.

251. Transprot of Taurolithocholate, Peroxisomal
   taurolithocholate [cytosol] => taurolithocholate [peroxisome] Closed in the default model.

252. MAR06072
   HCO3- [cytosol] + S-glutathionyl-2-4-dinitrobenzene [cytosol] + taurolithocholate [extracellular] => HCO3- [extracellular] + S-glutathionyl-2-4-dinitrobenzene [extracellular] + taurolithocholate [cytosol]
   Genes: SLCO1A2 and SLCO1B3
   Evidence: PMID 11076394, 11076396, 14579113 Closed in the default model.

253. MAR06073
   HCO3- [cytosol] + S-glutathionyl-ethacrynic acid [cytosol] + taurolithocholate [extracellular] => HCO3- [extracellular] + S-glutathionyl-ethacrynic acid [extracellular] + taurolithocholate [cytosol]
   Genes: SLCO1A2 and SLCO1B3
   Evidence: PMID 11076394, 11076396, 14579113 Closed in the default model.

254. MAR06074
   glutathionyl-leukotriene C4 [cytosol] + glycolithocholate [extracellular] + HCO3- [cytosol] => glutathionyl-leukotriene C4 [extracellular] + glycolithocholate [cytosol] + HCO3- [extracellular]
   Genes: SLCO1A2 and SLCO1B3
   Evidence: PMID 11076394, 11076396, 14579113 Closed in the default model.

255. MAR06075
   glycolithocholate [extracellular] + HCO3- [cytosol] + S-glutathionyl-2-4-dinitrobenzene [cytosol] => glycolithocholate [cytosol] + HCO3- [extracellular] + S-glutathionyl-2-4-dinitrobenzene [extracellular]
   Genes: SLCO1A2 and SLCO1B3
   Evidence: PMID 11076394, 11076396, 14579113 Closed in the default model.

256. MAR06076
   glycolithocholate [extracellular] + HCO3- [cytosol] + S-glutathionyl-ethacrynic acid [cytosol] => glycolithocholate [cytosol] + HCO3- [extracellular] + S-glutathionyl-ethacrynic acid [extracellular]
   Genes: SLCO1A2 and SLCO1B3
   Evidence: PMID 11076394, 11076396, 14579113 Closed in the default model.

257. MAR06077
   glutathionyl-leukotriene C4 [cytosol] + HCO3- [cytosol] + ursodeoxycholate [extracellular] => glutathionyl-leukotriene C4 [extracellular] + HCO3- [extracellular] + ursodeoxycholate [cytosol]
   Genes: SLCO1A2 and SLCO1B3
   Evidence: PMID 11076394, 11076396, 14579113 Closed in the default model.

258. Transport of Bile Acid, Ursodeoxycholate, Active Transport
   ATP [cytosol] + H2O [cytosol] + ursodeoxycholate [cytosol] => ADP [cytosol] + H+ [cytosol] + Pi [cytosol] + ursodeoxycholate [extracellular]
   Genes: ABCC2 or ABCB11 or ABCC3 or ABCC4
   Evidence: PMID 19498215 Closed in the default model.

259. MAR06078
   HCO3- [cytosol] + S-glutathionyl-2-4-dinitrobenzene [cytosol] + ursodeoxycholate [extracellular] => HCO3- [extracellular] + S-glutathionyl-2-4-dinitrobenzene [extracellular] + ursodeoxycholate [cytosol]
   Genes: SLCO1A2 and SLCO1B3
   Evidence: PMID 11076394, 11076396, 14579113 Closed in the default model.

260. MAR06079
   HCO3- [cytosol] + S-glutathionyl-ethacrynic acid [cytosol] + ursodeoxycholate [extracellular] => HCO3- [extracellular] + S-glutathionyl-ethacrynic acid [extracellular] + ursodeoxycholate [cytosol]
   Genes: SLCO1A2 and SLCO1B3
   Evidence: PMID 11076394, 11076396, 14579113 Closed in the default model.

261. Ursodeoxycholic acid transport via bicarbonate countertransport
   HCO3- [cytosol] + ursodeoxycholate [extracellular] => HCO3- [extracellular] + ursodeoxycholate [cytosol]
   Genes: SLCO1B3 or SLCO1B1 or SLC51A or SLC51B
   Evidence: PMID 25210150, 26579438 Closed in the default model.

262. Ursodeoxycholic acid transport via sodium cotransport
   2 Na+ [extracellular] + ursodeoxycholate [extracellular] => 2 Na+ [cytosol] + ursodeoxycholate [cytosol]
   Genes: SLC10A1 or SLC10A2
   Evidence: PMID 25210150, 26579438 Closed in the default model.

263. MAR06080
   glutathionyl-leukotriene C4 [cytosol] + HCO3- [cytosol] + tauroursodeoxycholate [extracellular] => glutathionyl-leukotriene C4 [extracellular] + HCO3- [extracellular] + tauroursodeoxycholate [cytosol]
   Genes: SLCO1A2 and SLCO1B3
   Evidence: PMID 11076394, 11076396, 14579113 Closed in the default model.

264. MAR06081
   HCO3- [cytosol] + S-glutathionyl-2-4-dinitrobenzene [cytosol] + tauroursodeoxycholate [extracellular] => HCO3- [extracellular] + S-glutathionyl-2-4-dinitrobenzene [extracellular] + tauroursodeoxycholate [cytosol]
   Genes: SLCO1A2 and SLCO1B3
   Evidence: PMID 11076394, 11076396, 14579113 Closed in the default model.

265. MAR06082
   HCO3- [cytosol] + S-glutathionyl-ethacrynic acid [cytosol] + tauroursodeoxycholate [extracellular] => HCO3- [extracellular] + S-glutathionyl-ethacrynic acid [extracellular] + tauroursodeoxycholate [cytosol]
   Genes: SLCO1A2 and SLCO1B3
   Evidence: PMID 11076394, 11076396, 14579113 Closed in the default model.

266. MAR06083
   glutathionyl-leukotriene C4 [cytosol] + glycoursodeoxycholate [extracellular] + HCO3- [cytosol] => glutathionyl-leukotriene C4 [extracellular] + glycoursodeoxycholate [cytosol] + HCO3- [extracellular]
   Genes: SLCO1A2 and SLCO1B3
   Evidence: PMID 11076394, 11076396, 14579113 Closed in the default model.

267. MAR06084
   glycoursodeoxycholate [extracellular] + HCO3- [cytosol] + S-glutathionyl-2-4-dinitrobenzene [cytosol] => glycoursodeoxycholate [cytosol] + HCO3- [extracellular] + S-glutathionyl-2-4-dinitrobenzene [extracellular]
   Genes: SLCO1A2 and SLCO1B3
   Evidence: PMID 11076394, 11076396, 14579113 Closed in the default model.

268. MAR06085
   glycoursodeoxycholate [extracellular] + HCO3- [cytosol] + S-glutathionyl-ethacrynic acid [cytosol] => glycoursodeoxycholate [cytosol] + HCO3- [extracellular] + S-glutathionyl-ethacrynic acid [extracellular]
   Genes: SLCO1A2 and SLCO1B3
   Evidence: PMID 11076394, 11076396, 14579113 Closed in the default model.

269. MAR06086
   glutathionyl-leukotriene C4 [cytosol] + HCO3- [cytosol] + sulfoglycolithocholate [extracellular] => glutathionyl-leukotriene C4 [extracellular] + HCO3- [extracellular] + sulfoglycolithocholate [cytosol]
   Genes: SLCO1A2 and SLCO1B3
   Evidence: PMID 11076394, 11076396, 14579113 Closed in the default model.

270. MAR06087
   HCO3- [cytosol] + S-glutathionyl-2-4-dinitrobenzene [cytosol] + sulfoglycolithocholate [extracellular] => HCO3- [extracellular] + S-glutathionyl-2-4-dinitrobenzene [extracellular] + sulfoglycolithocholate [cytosol]
   Genes: SLCO1A2 and SLCO1B3
   Evidence: PMID 11076394, 11076396, 14579113 Closed in the default model.

271. MAR06088
   HCO3- [cytosol] + S-glutathionyl-ethacrynic acid [cytosol] + sulfoglycolithocholate [extracellular] => HCO3- [extracellular] + S-glutathionyl-ethacrynic acid [extracellular] + sulfoglycolithocholate [cytosol]
   Genes: SLCO1A2 and SLCO1B3
   Evidence: PMID 11076394, 11076396, 14579113 Closed in the default model.

272. MAR06093
   HCO3- [cytosol] + S-glutathionyl-2-4-dinitrobenzene [cytosol] + sulfochenodeoxycholate [extracellular] => HCO3- [extracellular] + S-glutathionyl-2-4-dinitrobenzene [extracellular] + sulfochenodeoxycholate [cytosol]
   Genes: SLCO1A2 and SLCO1B3
   Evidence: PMID 11076394, 11076396, 14579113 Closed in the default model.

273. Transport of Bile Acid, Sulfochenodeoxycholate, Active Transport
   ATP [cytosol] + H2O [cytosol] + sulfochenodeoxycholate [cytosol] => ADP [cytosol] + H+ [cytosol] + Pi [cytosol] + sulfochenodeoxycholate [extracellular]
   Genes: ABCC2 or ABCC3 or ABCG2 or ABCC4
   Evidence: PMID 19498215 Closed in the default model.

274. MAR05439
   2 Na+ [extracellular] + sulfochenodeoxycholate [extracellular] => 2 Na+ [cytosol] + sulfochenodeoxycholate [cytosol]
   Genes: SLC10A1 or SLC10A2
   Evidence: PMID 11076396, 11819755, 17404808, 6384004 Closed in the default model.

275. MAR06094
   HCO3- [cytosol] + S-glutathionyl-ethacrynic acid [cytosol] + sulfochenodeoxycholate [extracellular] => HCO3- [extracellular] + S-glutathionyl-ethacrynic acid [extracellular] + sulfochenodeoxycholate [cytosol]
   Genes: SLCO1A2 and SLCO1B3
   Evidence: PMID 11076394, 11076396, 14579113 Closed in the default model.

276. Chenodeoxycholic acid 3-sulfate transport via bicarbonate countertransport
   HCO3- [cytosol] + sulfochenodeoxycholate [extracellular] => HCO3- [extracellular] + sulfochenodeoxycholate [cytosol]
   Genes: SLCO1B3 or SLCO1B1
   Evidence: PMID 19131563 Closed in the default model.

277. MAR06096
   HCO3- [cytosol] + thyroxine [extracellular] => HCO3- [extracellular] + thyroxine [cytosol]
   Genes: SLCO1A2 or SLCO4A1 or SLCO1B1 or SLCO1C1 Closed in the default model.

278. MAR06055
   thyroxine [cytosol] <=> thyroxine [extracellular]
   Genes: SLCO4A1 or SLCO1B1 or SLCO1C1 or SLC16A2 or SLCO3A1
   Evidence: PMID 12883891, 12856180, 11023036, 1554704, 18021224, 4553030, 793184, 8725559, 8781017, 12739169

279. MAR06097
   GSH [cytosol] + HCO3- [cytosol] + thyroxine [extracellular] => GSH [extracellular] + HCO3- [extracellular] + thyroxine [cytosol]
   Genes: SLCO1A2 and SLCO1B3
   Evidence: PMID 11076394, 11076396, 14579113 Closed in the default model.

280. MAR06111
   glutathionyl-leukotriene C4 [cytosol] + HCO3- [cytosol] + thyroxine [extracellular] => glutathionyl-leukotriene C4 [extracellular] + HCO3- [extracellular] + thyroxine [cytosol]
   Genes: SLCO1A2 and SLCO1B3
   Evidence: PMID 14579113, 11076396 Closed in the default model.

281. MAR06112
   HCO3- [cytosol] + S-glutathionyl-2-4-dinitrobenzene [cytosol] + thyroxine [extracellular] => HCO3- [extracellular] + S-glutathionyl-2-4-dinitrobenzene [extracellular] + thyroxine [cytosol]
   Genes: SLCO1A2 and SLCO1B3
   Evidence: PMID 14579113, 11076396 Closed in the default model.

282. MAR06113
   HCO3- [cytosol] + S-glutathionyl-ethacrynic acid [cytosol] + thyroxine [extracellular] => HCO3- [extracellular] + S-glutathionyl-ethacrynic acid [extracellular] + thyroxine [cytosol]
   Genes: SLCO1A2 and SLCO1B3
   Evidence: PMID 14579113, 11076396 Closed in the default model.

283. MAR06098
   HCO3- [cytosol] + triiodothyronine [extracellular] => HCO3- [extracellular] + triiodothyronine [cytosol]
   Genes: SLCO1A2 or SLCO4A1 or SLCO1B3 or SLCO1B1 or SLCO1C1 Closed in the default model.

284. MAR06056
   triiodothyronine [cytosol] <=> triiodothyronine [extracellular]
   Genes: SLC16A2
   Evidence: PMID 12883891, 12856180, 11023036, 1554704, 18021224, 4553030, 793184, 8725559, 8781017, 12739169

285. MAR06099
   GSH [cytosol] + HCO3- [cytosol] + triiodothyronine [extracellular] => GSH [extracellular] + HCO3- [extracellular] + triiodothyronine [cytosol]
   Genes: SLCO1A2 and SLCO1B3
   Evidence: PMID 11076394, 11076396, 14579113 Closed in the default model.

286. MAR06797
   triiodothyronine [cytosol] <=> triiodothyronine [endoplasmic reticulum]

287. MAR06114
   glutathionyl-leukotriene C4 [cytosol] + HCO3- [cytosol] + triiodothyronine [extracellular] => glutathionyl-leukotriene C4 [extracellular] + HCO3- [extracellular] + triiodothyronine [cytosol]
   Genes: SLCO1A2 and SLCO1B3
   Evidence: PMID 14579113, 11076396 Closed in the default model.

288. MAR06115
   HCO3- [cytosol] + S-glutathionyl-2-4-dinitrobenzene [cytosol] + triiodothyronine [extracellular] => HCO3- [extracellular] + S-glutathionyl-2-4-dinitrobenzene [extracellular] + triiodothyronine [cytosol]
   Genes: SLCO1A2 and SLCO1B3
   Evidence: PMID 14579113, 11076396 Closed in the default model.

289. MAR06116
   HCO3- [cytosol] + S-glutathionyl-ethacrynic acid [cytosol] + triiodothyronine [extracellular] => HCO3- [extracellular] + S-glutathionyl-ethacrynic acid [extracellular] + triiodothyronine [cytosol]
   Genes: SLCO1A2 and SLCO1B3
   Evidence: PMID 14579113, 11076396 Closed in the default model.

290. MAR06100
   GSH [cytosol] + HCO3- [cytosol] + reverse triiodthyronine [extracellular] => GSH [extracellular] + HCO3- [extracellular] + reverse triiodthyronine [cytosol]
   Genes: SLCO1A2 and SLCO1B3
   Evidence: PMID 11076394, 11076396, 14579113 Closed in the default model.

291. MAR06257
   reverse triiodthyronine [cytosol] => reverse triiodthyronine [extracellular]
   Genes: SLCO4A1 or SLCO1B1 or SLCO1C1
   Evidence: PMID 12883891, 12856180, 11023036, 1554704, 18021224, 4553030, 793184, 8725559, 8781017, 12739169 Closed in the default model.

292. MAR06117
   glutathionyl-leukotriene C4 [cytosol] + HCO3- [cytosol] + reverse triiodthyronine [extracellular] => glutathionyl-leukotriene C4 [extracellular] + HCO3- [extracellular] + reverse triiodthyronine [cytosol]
   Genes: SLCO1A2 and SLCO1B3
   Evidence: PMID 14579113, 11076396 Closed in the default model.

293. MAR06118
   HCO3- [cytosol] + reverse triiodthyronine [extracellular] + S-glutathionyl-2-4-dinitrobenzene [cytosol] => HCO3- [extracellular] + reverse triiodthyronine [cytosol] + S-glutathionyl-2-4-dinitrobenzene [extracellular]
   Genes: SLCO1A2 and SLCO1B3
   Evidence: PMID 14579113, 11076396 Closed in the default model.

294. MAR06119
   HCO3- [cytosol] + reverse triiodthyronine [extracellular] + S-glutathionyl-ethacrynic acid [cytosol] => HCO3- [extracellular] + reverse triiodthyronine [cytosol] + S-glutathionyl-ethacrynic acid [extracellular]
   Genes: SLCO1A2 and SLCO1B3
   Evidence: PMID 14579113, 11076396 Closed in the default model.

295. MAR06101
   HCO3- [cytosol] + prostaglandin E2 [extracellular] => HCO3- [extracellular] + prostaglandin E2 [cytosol]
   Genes: SLCO1A2 or SLCO4A1 or SLCO2A1 or SLCO3A1 Closed in the default model.

296. MAR08935
   ATP [cytosol] + H2O [cytosol] + prostaglandin E2 [cytosol] => ADP [cytosol] + H+ [cytosol] + Pi [cytosol] + prostaglandin E2 [extracellular]
   Genes: ABCC4

297. MAR06102
   GSH [cytosol] + HCO3- [cytosol] + prostaglandin E2 [extracellular] => GSH [extracellular] + HCO3- [extracellular] + prostaglandin E2 [cytosol]
   Genes: SLCO1A2 and SLCO1B3
   Evidence: PMID 11076394, 11076396, 14579113 Closed in the default model.

298. MAR06120
   glutathionyl-leukotriene C4 [cytosol] + HCO3- [cytosol] + prostaglandin E2 [extracellular] => glutathionyl-leukotriene C4 [extracellular] + HCO3- [extracellular] + prostaglandin E2 [cytosol]
   Genes: SLCO1A2 and SLCO1B3
   Evidence: PMID 14579113, 11076396 Closed in the default model.

299. MAR06121
   HCO3- [cytosol] + prostaglandin E2 [extracellular] + S-glutathionyl-2-4-dinitrobenzene [cytosol] => HCO3- [extracellular] + prostaglandin E2 [cytosol] + S-glutathionyl-2-4-dinitrobenzene [extracellular]
   Genes: SLCO1A2 and SLCO1B3
   Evidence: PMID 14579113, 11076396 Closed in the default model.

300. MAR06122
   HCO3- [cytosol] + prostaglandin E2 [extracellular] + S-glutathionyl-ethacrynic acid [cytosol] => HCO3- [extracellular] + prostaglandin E2 [cytosol] + S-glutathionyl-ethacrynic acid [extracellular]
   Genes: SLCO1A2 and SLCO1B3
   Evidence: PMID 14579113, 11076396 Closed in the default model.

301. MAR06246
   prostaglandin E2 [extracellular] => prostaglandin E2 [cytosol]
   Genes: SLC22A2 or SLC22A3 or SLCO2A1 or SLC22A1 or SLCO3A1
   Evidence: PMID 12883891, 12856180, 11023036, 1554704, 18021224, 4553030, 793184, 8725559, 8781017, 12739169 Closed in the default model.

302. MAR06103
   GSH [cytosol] + HCO3- [cytosol] + leukotriene C4 [extracellular] => GSH [extracellular] + HCO3- [extracellular] + leukotriene C4 [cytosol]
   Genes: SLCO1B1
   Evidence: PMID 11076394, 11076396, 14579113 Closed in the default model.

303. MAR01082
   leukotriene C4 [cytosol] => leukotriene C4 [extracellular]
   Genes: ABCC1
   Evidence: PMID 2753893, 10064732

304. MAR06126
   glutathionyl-leukotriene C4 [cytosol] + HCO3- [cytosol] + leukotriene C4 [extracellular] => glutathionyl-leukotriene C4 [extracellular] + HCO3- [extracellular] + leukotriene C4 [cytosol]
   Genes: SLCO1B1
   Evidence: PMID 14579113, 11076396 Closed in the default model.

305. MAR06127
   HCO3- [cytosol] + leukotriene C4 [extracellular] + S-glutathionyl-2-4-dinitrobenzene [cytosol] => HCO3- [extracellular] + leukotriene C4 [cytosol] + S-glutathionyl-2-4-dinitrobenzene [extracellular]
   Genes: SLCO1B1
   Evidence: PMID 14579113, 11076396 Closed in the default model.

306. MAR06128
   HCO3- [cytosol] + leukotriene C4 [extracellular] + S-glutathionyl-ethacrynic acid [cytosol] => HCO3- [extracellular] + leukotriene C4 [cytosol] + S-glutathionyl-ethacrynic acid [extracellular]
   Genes: SLCO1B1
   Evidence: PMID 14579113, 11076396 Closed in the default model.

307. MAR08551
   HCO3- [cytosol] + leukotriene C4 [extracellular] => HCO3- [extracellular] + leukotriene C4 [cytosol]
   Genes: SLCO1B3 or SLCO1B1

308. Leukotriene Transport by ABCa8
   ATP [cytosol] + H2O [cytosol] + leukotriene C4 [extracellular] => ADP [cytosol] + H+ [cytosol] + leukotriene C4 [cytosol] + Pi [cytosol]
   Genes: ABCA8 Closed in the default model.

309. MAR06104
   bilirubin-bisglucuronoside [extracellular] + GSH [cytosol] + HCO3- [cytosol] => bilirubin-bisglucuronoside [cytosol] + GSH [extracellular] + HCO3- [extracellular]
   Genes: SLCO1B1
   Evidence: PMID 11076394, 11076396, 14579113 Closed in the default model.

310. MAR06250
   bilirubin-bisglucuronoside [cytosol] <=> bilirubin-bisglucuronoside [extracellular]
   Genes: SLC22A10
   Evidence: PMID 12883891, 12856180, 11023036, 1554704, 18021224, 4553030, 793184, 8725559, 8781017, 12739169

311. MAR06136
   bilirubin-bisglucuronoside [extracellular] + glutathionyl-leukotriene C4 [cytosol] + HCO3- [cytosol] => bilirubin-bisglucuronoside [cytosol] + glutathionyl-leukotriene C4 [extracellular] + HCO3- [extracellular]
   Genes: SLCO1B1
   Evidence: PMID 14579113, 11076396 Closed in the default model.

312. Glucuronidated Compound Transport
   bilirubin-bisglucuronoside [cytosol] <=> bilirubin-bisglucuronoside [endoplasmic reticulum]

313. MAR01895
   ATP [endoplasmic reticulum] + bilirubin-bisglucuronoside [endoplasmic reticulum] + H2O [endoplasmic reticulum] => ADP [endoplasmic reticulum] + bilirubin-bisglucuronoside [extracellular] + H+ [endoplasmic reticulum] + Pi [endoplasmic reticulum]
   Genes: ABCC2 or ABCC1 or ABCC3
   Evidence: PMID 16983557, 16847695 Closed in the default model.

314. MAR06137
   bilirubin-bisglucuronoside [extracellular] + HCO3- [cytosol] + S-glutathionyl-2-4-dinitrobenzene [cytosol] => bilirubin-bisglucuronoside [cytosol] + HCO3- [extracellular] + S-glutathionyl-2-4-dinitrobenzene [extracellular]
   Genes: SLCO1B1
   Evidence: PMID 14579113, 11076396 Closed in the default model.

315. MAR06138
   bilirubin-bisglucuronoside [extracellular] + HCO3- [cytosol] + S-glutathionyl-ethacrynic acid [cytosol] => bilirubin-bisglucuronoside [cytosol] + HCO3- [extracellular] + S-glutathionyl-ethacrynic acid [extracellular]
   Genes: SLCO1B1
   Evidence: PMID 14579113, 11076396 Closed in the default model.

316. MAR08631
   bilirubin-bisglucuronoside [extracellular] + HCO3- [cytosol] => bilirubin-bisglucuronoside [cytosol] + HCO3- [extracellular]
   Genes: SLCO1B1 Closed in the default model.

317. MAR06105
   GSH [cytosol] + HCO3- [cytosol] + thromboxane B2 [extracellular] => GSH [extracellular] + HCO3- [extracellular] + thromboxane B2 [cytosol]
   Genes: SLCO1B1
   Evidence: PMID 11076394, 11076396, 14579113 Closed in the default model.

318. MAR06253
   thromboxane B2 [cytosol] <=> thromboxane B2 [extracellular]
   Genes: SLC22A10
   Evidence: PMID 12883891, 12856180, 11023036, 1554704, 18021224, 4553030, 793184, 8725559, 8781017, 12739169

319. MAR06145
   glutathionyl-leukotriene C4 [cytosol] + HCO3- [cytosol] + thromboxane B2 [extracellular] => glutathionyl-leukotriene C4 [extracellular] + HCO3- [extracellular] + thromboxane B2 [cytosol]
   Genes: SLCO1B1
   Evidence: PMID 14579113, 11076396 Closed in the default model.

320. Transport of Thromboxane B2
   thromboxane B2 [cytosol] => thromboxane B2 [endoplasmic reticulum] Closed in the default model.

321. Transport of Thromboxane B2
   ATP [cytosol] + H2O [cytosol] + thromboxane B2 [cytosol] => ADP [cytosol] + H+ [cytosol] + Pi [cytosol] + thromboxane B2 [extracellular]
   Evidence: PMID 15070098 Closed in the default model.

322. MAR06146
   HCO3- [cytosol] + S-glutathionyl-2-4-dinitrobenzene [cytosol] + thromboxane B2 [extracellular] => HCO3- [extracellular] + S-glutathionyl-2-4-dinitrobenzene [extracellular] + thromboxane B2 [cytosol]
   Genes: SLCO1B1
   Evidence: PMID 14579113, 11076396 Closed in the default model.

323. MAR06147
   HCO3- [cytosol] + S-glutathionyl-ethacrynic acid [cytosol] + thromboxane B2 [extracellular] => HCO3- [extracellular] + S-glutathionyl-ethacrynic acid [extracellular] + thromboxane B2 [cytosol]
   Genes: SLCO1B1
   Evidence: PMID 14579113, 11076396 Closed in the default model.

324. MAR06106
   GSH [cytosol] + HCO3- [cytosol] + leukotriene E4 [extracellular] => GSH [extracellular] + HCO3- [extracellular] + leukotriene E4 [cytosol]
   Genes: SLCO1B1
   Evidence: PMID 11076394, 11076396, 14579113 Closed in the default model.

325. MAR01086
   leukotriene E4 [cytosol] <=> leukotriene E4 [extracellular]
   Genes: SLC22A10
   Evidence: PMID 12883891, 12856180, 11023036, 1554704, 18021224, 4553030, 793184, 8725559, 8781017, 12739169

326. MAR06154
   glutathionyl-leukotriene C4 [cytosol] + HCO3- [cytosol] + leukotriene E4 [extracellular] => glutathionyl-leukotriene C4 [extracellular] + HCO3- [extracellular] + leukotriene E4 [cytosol]
   Genes: SLCO1B1
   Evidence: PMID 14579113, 11076396 Closed in the default model.

Subsystem: Transport reactions